A KEGG organism pathway
Organism: Azospirillum brasilense Az39 (Prokaryotes > Bacteria > Alphaproteobacteria > Azospirillum)
Derived from the reference map by orthology, which does not show that the pathway is active here.

Reactions
2-Hydroxymuconate <=> gamma-Oxalocrotonate (R03966, EC 5.3.2.6). Catalysed by 4-oxalocrotonate tautomerase: ABAZ39_21635.
2-Hydroxy-2,4-pentadienoate => 4-Hydroxy-2-oxopentanoate. 2-Hydroxy-2,4-pentadienoate + H2O <=> 4-Hydroxy-2-oxopentanoate (R02601, EC 4.2.1.80). Catalysed by 2-keto-4-pentenoate hydratase: ABAZ39_19275.
Acetaldehyde => Acetyl-CoA. Acetaldehyde + CoA + NAD+ <=> Acetyl-CoA + NADH + H+ (R00228, EC 1.2.1.10). Catalysed by acetaldehyde dehydrogenase / alcohol dehydrogenase: ABAZ39_32640.
2-Hydroxy-5-methyl-cis,cis-muconate <=> 2-Oxo-5-methyl-cis-muconate (R05389, EC 5.3.2.6). Catalysed by 4-oxalocrotonate tautomerase: ABAZ39_21635.
trans-Cinnamate => cis-3-(3-Carboxyethenyl)-3,5-cyclohexadiene-1,2-diol. trans-Cinnamate + Oxygen + NADH + H+ <=> cis-3-(3-Carboxyethenyl)-3,5-cyclohexadiene-1,2-diol + NAD+ (R06783, EC 1.14.12.19). Catalysed by 3-phenylpropionate/trans-cinnamate dioxygenase ferredoxin reductase component: ABAZ39_27955.
2-Hydroxy-5-carboxymethylmuconate semialdehyde => 5-Carboxymethyl-2-hydroxymuconate. 2-Hydroxy-5-carboxymethylmuconate semialdehyde + NAD+ + H2O <=> 5-Carboxymethyl-2-hydroxymuconate + NADH + H+ (R04418, EC 1.1.1.312). Catalysed by 2-hydroxy-4-carboxymuconate semialdehyde hemiacetal dehydrogenase: ABAZ39_27990.
2-Oxo-2,3-dihydrofuran-5-acetate => 3-Oxoadipate. 2-Oxo-2,3-dihydrofuran-5-acetate + H2O <=> 3-Oxoadipate (R02991, EC 3.1.1.24). Catalysed by 3-oxoadipate enol-lactonase: ABAZ39_30430.
3-Carboxy-cis,cis-muconate => 2-Carboxy-2,5-dihydro-5-oxofuran-2-acetate. 2-Carboxy-2,5-dihydro-5-oxofuran-2-acetate <=> 3-Carboxy-cis,cis-muconate (R03307, EC 5.5.1.2). Catalysed by 3-carboxy-cis,cis-muconate cycloisomerase: ABAZ39_15010.
2-Carboxy-2,5-dihydro-5-oxofuran-2-acetate => 2-Oxo-2,3-dihydrofuran-5-acetate. 2-Carboxy-2,5-dihydro-5-oxofuran-2-acetate <=> 2-Oxo-2,3-dihydrofuran-5-acetate + CO2 (R03470, EC 4.1.1.44). Catalysed by 4-carboxymuconolactone decarboxylase: ABAZ39_09570, ABAZ39_20290.
2-Hydroxy-5-carboxymethylmuconate semialdehyde => 5-Carboxymethyl-2-hydroxymuconate. 2-Hydroxy-5-carboxymethylmuconate semialdehyde + NADP+ + H2O <=> 5-Carboxymethyl-2-hydroxymuconate + NADPH + H+ (R04419, EC 1.1.1.312). Catalysed by 2-hydroxy-4-carboxymuconate semialdehyde hemiacetal dehydrogenase: ABAZ39_27990.
Phenol => 4-Hydroxybenzoate. 4-Hydroxybenzoate <=> Phenol + CO2 (R01238, EC 4.1.1.61). Catalysed by flavin prenyltransferase: ABAZ39_09345.
epsilon-Caprolactone => 6-Hydroxyhexanoic acid. epsilon-Caprolactone + H2O <=> 6-Hydroxyhexanoic acid (R03751, EC 3.1.1.83). Catalysed by epsilon-lactone hydrolase: ABAZ39_18570.
2-Chloromaleylacetate => 2-Maleylacetate. 2-Chloromaleylacetate + NADH <=> 2-Maleylacetate + NAD+ + Cl- (R05355, EC 1.3.1.32). Catalysed by maleylacetate reductase: ABAZ39_29015.
(4R,7R)-4-Isopropenyl-7-methyl-2-oxo-oxepanone => (3R)-6-Hydroxy-3-isopropenyl-heptanoate. (4R,7R)-4-Isopropenyl-7-methyl-2-oxo-oxepanone + H2O <=> (3R)-6-Hydroxy-3-isopropenyl-heptanoate (R06390, EC 3.1.1.83). Catalysed by epsilon-lactone hydrolase: ABAZ39_18570.
Phenylpropanoate => cis-3-(Carboxy-ethyl)-3,5-cyclo-hexadiene-1,2-diol. Phenylpropanoate + Oxygen + NADH + H+ <=> cis-3-(Carboxy-ethyl)-3,5-cyclo-hexadiene-1,2-diol + NAD+ (R06782, EC 1.14.12.19). Catalysed by 3-phenylpropionate/trans-cinnamate dioxygenase ferredoxin reductase component: ABAZ39_27955.
1-Hydroxymethylnaphthalene => 1-Naphthaldehyde. 1-Hydroxymethylnaphthalene + NAD+ <=> 1-Naphthaldehyde + NADH + H+ (R06917, EC 1.1.1.1). Catalysed by S-(hydroxymethyl)glutathione dehydrogenase / alcohol dehydrogenase: ABAZ39_22405; acetaldehyde dehydrogenase / alcohol dehydrogenase: ABAZ39_32640; alcohol dehydrogenase, propanol-preferring: ABAZ39_11655.
(2-Naphthyl)methanol => 2-Naphthaldehyde. (2-Naphthyl)methanol + NAD+ <=> 2-Naphthaldehyde + NADH + H+ (R06927, EC 1.1.1.1). Catalysed by S-(hydroxymethyl)glutathione dehydrogenase / alcohol dehydrogenase: ABAZ39_22405; acetaldehyde dehydrogenase / alcohol dehydrogenase: ABAZ39_32640; alcohol dehydrogenase, propanol-preferring: ABAZ39_11655.
2-Bromomaleylacetate => 2-Maleylacetate. 2-Bromomaleylacetate + NADH + H+ <=> 2-Maleylacetate + NAD+ + Bromide (R07781, EC 1.3.1.32). Catalysed by maleylacetate reductase: ABAZ39_29015.

The pathway described above: Degradation of aromatic compounds - Azospirillum brasilense Az39
KEGG pathway abq01220
Class: Pathway map
